Exchange/demand reaction in an organism or community that the file does not name
Subsystem of MegaModel for ASV00175 from 6 GCFs (ModelSEED/ProjectNotebooks), a genome-scale metabolic model of an organism or community that the file does not name. It holds 118 reactions and 101 genes.
The model file names no subsystems; reactions are grouped by the subsystem or pathway that their identifiers have in BiGG, VMH, KEGG or MetaCyc, so a group may be only a fragment of its pathway.

1. Demand for ATP, Cytosolic (DM_atp_c_)
   ATP + H2O => ADP + H+ + phosphate  (cytosol)

2. DNA replication (dreplication)
   => DNA replication  (cytosol)
   Genes: Kytococcus_sedentarius_262_KSED__.RAST.CDS.744 and Kytococcus_sedentarius_262_KSED__.RAST.CDS.1647 and unknown gene and Kytococcus_sedentarius_262_KSED__.RAST.CDS.1859 and Kytococcus_sedentarius_262_KSED__.RAST.CDS.750 and Kytococcus_sedentarius_262_KSED__.RAST.CDS.745 and (Kytococcus_sedentarius_262_KSED__.RAST.CDS.623 or Kytococcus_sedentarius_262_KSED__.RAST.CDS.1100) and unknown gene and Kytococcus_sedentarius_262_KSED__.RAST.CDS.1178 and unknown gene and Kytococcus_sedentarius_262_KSED__.RAST.CDS.1170 and Kytococcus_sedentarius_262_KSED__.RAST.CDS.559 and Kytococcus_sedentarius_262_KSED__.RAST.CDS.1166 and Kytococcus_sedentarius_262_KSED__.RAST.CDS.590 and Kytococcus_sedentarius_262_KSED__.RAST.CDS.749 and Kytococcus_sedentarius_262_KSED__.RAST.CDS.1649 and unknown gene and Kytococcus_sedentarius_262_KSED__.RAST.CDS.558 and Kytococcus_sedentarius_262_KSED__.RAST.CDS.319 and Kytococcus_sedentarius_262_KSED__.RAST.CDS.1317 and Kytococcus_sedentarius_262_KSED__.RAST.CDS.1252 and Kytococcus_sedentarius_262_KSED__.RAST.CDS.1047 and Kytococcus_sedentarius_262_KSED__.RAST.CDS.778

3. Protein biosynthesis (pbiosynthesis)
   => Protein biosynthesis  (cytosol)
   Genes: Kytococcus_sedentarius_262_KSED__.RAST.CDS.1862 and Kytococcus_sedentarius_262_KSED__.RAST.CDS.349 and Kytococcus_sedentarius_262_KSED__.RAST.CDS.1511 and Kytococcus_sedentarius_262_KSED__.RAST.CDS.388 and Kytococcus_sedentarius_262_KSED__.RAST.CDS.1532 and Kytococcus_sedentarius_262_KSED__.RAST.CDS.407 and Kytococcus_sedentarius_262_KSED__.RAST.CDS.1518 and Kytococcus_sedentarius_262_KSED__.RAST.CDS.164 and Kytococcus_sedentarius_262_KSED__.RAST.CDS.707 and Kytococcus_sedentarius_262_KSED__.RAST.CDS.1510 and Kytococcus_sedentarius_262_KSED__.RAST.CDS.503 and Kytococcus_sedentarius_262_KSED__.RAST.CDS.1533 and Kytococcus_sedentarius_262_KSED__.RAST.CDS.1535 and Kytococcus_sedentarius_262_KSED__.RAST.CDS.1157 and Kytococcus_sedentarius_262_KSED__.RAST.CDS.1528 and Kytococcus_sedentarius_262_KSED__.RAST.CDS.1519 and Kytococcus_sedentarius_262_KSED__.RAST.CDS.383 and Kytococcus_sedentarius_262_KSED__.RAST.CDS.1246 and Kytococcus_sedentarius_262_KSED__.RAST.CDS.1541 and Kytococcus_sedentarius_262_KSED__.RAST.CDS.1517 and Kytococcus_sedentarius_262_KSED__.RAST.CDS.1132 and Kytococcus_sedentarius_262_KSED__.RAST.CDS.743 and Kytococcus_sedentarius_262_KSED__.RAST.CDS.700 and Kytococcus_sedentarius_262_KSED__.RAST.CDS.589 and Kytococcus_sedentarius_262_KSED__.RAST.CDS.1527 and Kytococcus_sedentarius_262_KSED__.RAST.CDS.178 and unknown gene and Kytococcus_sedentarius_262_KSED__.RAST.CDS.1520 and Kytococcus_sedentarius_262_KSED__.RAST.CDS.1525 and unknown gene and Kytococcus_sedentarius_262_KSED__.RAST.CDS.1721 and Kytococcus_sedentarius_262_KSED__.RAST.CDS.509 and Kytococcus_sedentarius_262_KSED__.RAST.CDS.1536 and Kytococcus_sedentarius_262_KSED__.RAST.CDS.462 and Kytococcus_sedentarius_262_KSED__.RAST.CDS.471 and Kytococcus_sedentarius_262_KSED__.RAST.CDS.502 and Kytococcus_sedentarius_262_KSED__.RAST.CDS.1248 and Kytococcus_sedentarius_262_KSED__.RAST.CDS.1116 and Kytococcus_sedentarius_262_KSED__.RAST.CDS.1507 and Kytococcus_sedentarius_262_KSED__.RAST.CDS.1524 and Kytococcus_sedentarius_262_KSED__.RAST.CDS.1522 and Kytococcus_sedentarius_262_KSED__.RAST.CDS.679 and Kytococcus_sedentarius_262_KSED__.RAST.CDS.1106 and Kytococcus_sedentarius_262_KSED__.RAST.CDS.1531 and Kytococcus_sedentarius_262_KSED__.RAST.CDS.1279 and Kytococcus_sedentarius_262_KSED__.RAST.CDS.1247 and Kytococcus_sedentarius_262_KSED__.RAST.CDS.513 and Kytococcus_sedentarius_262_KSED__.RAST.CDS.401 and Kytococcus_sedentarius_262_KSED__.RAST.CDS.514 and Kytococcus_sedentarius_262_KSED__.RAST.CDS.1504 and Kytococcus_sedentarius_262_KSED__.RAST.CDS.1530 and Kytococcus_sedentarius_262_KSED__.RAST.CDS.2162 and Kytococcus_sedentarius_262_KSED__.RAST.CDS.1618 and Kytococcus_sedentarius_262_KSED__.RAST.CDS.1540 and Kytococcus_sedentarius_262_KSED__.RAST.CDS.777 and Kytococcus_sedentarius_262_KSED__.RAST.CDS.779 and Kytococcus_sedentarius_262_KSED__.RAST.CDS.1529 and Kytococcus_sedentarius_262_KSED__.RAST.CDS.458 and Kytococcus_sedentarius_262_KSED__.RAST.CDS.1526 and Kytococcus_sedentarius_262_KSED__.RAST.CDS.1847 and Kytococcus_sedentarius_262_KSED__.RAST.CDS.1534 and Kytococcus_sedentarius_262_KSED__.RAST.CDS.1516 and Kytococcus_sedentarius_262_KSED__.RAST.CDS.1521 and Kytococcus_sedentarius_262_KSED__.RAST.CDS.1503 and Kytococcus_sedentarius_262_KSED__.RAST.CDS.841 and unknown gene and Kytococcus_sedentarius_262_KSED__.RAST.CDS.1917 and Kytococcus_sedentarius_262_KSED__.RAST.CDS.330 and unknown gene and Kytococcus_sedentarius_262_KSED__.RAST.CDS.1890 and Kytococcus_sedentarius_262_KSED__.RAST.CDS.1509 and unknown gene and Kytococcus_sedentarius_262_KSED__.RAST.CDS.1107 and Kytococcus_sedentarius_262_KSED__.RAST.CDS.706 and Kytococcus_sedentarius_262_KSED__.RAST.CDS.780 and Kytococcus_sedentarius_262_KSED__.RAST.CDS.1523 and Kytococcus_sedentarius_262_KSED__.RAST.CDS.1133

4. RNA transcription (rtranscription)
   => RNA transcription  (cytosol)
   Genes: Kytococcus_sedentarius_262_KSED__.RAST.CDS.1544 and unknown gene and Kytococcus_sedentarius_262_KSED__.RAST.CDS.461 and unknown gene and Kytococcus_sedentarius_262_KSED__.RAST.CDS.1123 and unknown gene and Kytococcus_sedentarius_262_KSED__.RAST.CDS.783 and Kytococcus_sedentarius_262_KSED__.RAST.CDS.1508 and Kytococcus_sedentarius_262_KSED__.RAST.CDS.742 and Kytococcus_sedentarius_262_KSED__.RAST.CDS.1545 and unknown gene and Kytococcus_sedentarius_262_KSED__.RAST.CDS.1715 and Kytococcus_sedentarius_262_KSED__.RAST.CDS.453

Boundary reactions, cytosol, leaves the system: 4-Hydroxy-benzyl alcohol; 5-deoxyribose; Hydroquinone; teichuronic acid (GlcA + GalNac, 45 repeating unit).

Boundary reactions, cytosol, both ways: 4,5-dihydroxy-2,3-pentanedione; Produced biomass; Peptidoglycan polymer (n-1 subunits).

Boundary reactions, extracellular space, both ways: meso-2,6-Diaminoheptanedioate; Acetate; N-acetyl-D-glucosamine; Adenosylcobalamin; D-alanine; L-alanine; L-alanyl-L-aspartate; L-alanyl-L-glutamine; L-alanyl-L-glutamate; L-alanylglycine; L-alanyl-L-histidine; L-alanyl-L-leucine; L-alanyl-L-threonine; Allantoin; Arbutin; L-arginine; L-asparagine; Biotin; calcium(2+); Cob(I)alamin; Cob(II)alamin; Cadmium; L-cysteinylglycine; Citrate; Chloride; Carbon dioxide; Co2+; cytosine; Cu2+; 2-deoxy-D-ribose; Fe2+; Fe3+; Folate; Formate; D-Fructose; galactitol; D-Glucosamine; D-glucose; L-glutamine; L-glutamate; Glycine; Glycyl-L-asparagine; Glycyl-L-aspartate; glycine betaine; Glycerol; Glycerol 3-phosphate; Gly-Cys; Glycyl-L-glutamine; Glycyl-L-glutamate; Glycylleucine; Glycyl-L-methionine; Glycylphenylalanine; Glycylproline; Glycyl-L-tyrosine; proton; Water; Hg2+; L-histidine; Hypoxanthine; L-isoleucine; myo-inositol; potassium; L-lactate; L-leucine; L-lysine; Maltose; Maltohexaose; maltotriose; D-Mannose; D-Methionine; L-methionine; L-methionyl-L-alanine; L-methionine-R-sulfoxide; L-Methionine Sulfoxide; magnesium; Mn2+; D-Mannitol; Sodium; Ammonium; NMN; O2; octadecanoate (n-C18:0); Lead; Protoheme; hydrogenphosphate; Diphosphate; L-proline; Putrescine; D-ribose; Riboflavin; Salicin; D-glucitol; D-serine; L-serine; sulfate; Spermidine; Succinate; Sucrose; Thiamin; Trehalose; L-tyrosine; uracil; L-valine; Xanthine; Zinc; Fumarate; D-lactate.